Pathway: Mycolic acid biosynthesis - Pseudomonas sp. MRSN12121
KEGG pathway psem00074
Organism: Pseudomonas sp. MRSN12121 (Prokaryotes > Bacteria > other Gammaproteobacteria > Pseudomonas)
Projected from a reference pathway through KEGG orthologs, so not all of it need apply to this organism.
Class: Metabolism > Lipid metabolism

Reactions
- Malonyl-CoA + Acyl-carrier protein => Malonyl-[acyl-carrier protein]. Malonyl-CoA + Acyl-carrier protein <=> CoA + Malonyl-[acyl-carrier protein] (R01626, EC 2.3.1.39). Catalysed by [acyl-carrier-protein] S-malonyltransferase: TO66_08960.
- Apo-[acyl-carrier protein] => Acyl-carrier protein. CoA + Apo-[acyl-carrier protein] <=> Adenosine 3',5'-bisphosphate + Acyl-carrier protein (R01625, EC 2.7.8.7). Catalysed by enterobactin synthetase component D / holo-[acyl-carrier protein] synthase: TO66_23355.

Other genes on the map
- TO66_02325: acyl carrier protein [K02078]
- TO66_02330: acyl carrier protein [K02078]
- TO66_07740: phosphopantetheine-containing protein [K02078]
- TO66_08970: acyl carrier protein [K02078]
- TO66_21515: acyl carrier protein [K02078]
- TO66_25905: hypothetical protein [K02078]
